Pathway: Peptidoglycan biosynthesis - Streptomyces sp. MOE7
KEGG pathway stro00550
Organism: Streptomyces sp. MOE7 (Prokaryotes > Bacteria > Actinomycetota > Streptomyces)
The steps and any description are KEGG's general ones. This genome's genes are matched to them by orthology.
Class: Metabolism > Glycan biosynthesis and metabolism

Reactions
  UDP-N-acetyl-alpha-D-glucosamine => UDP-N-acetyl-3-(1-carboxyvinyl)-D-glucosamine. Phosphoenolpyruvate + UDP-N-acetyl-alpha-D-glucosamine <=> UDP-N-acetyl-3-(1-carboxyvinyl)-D-glucosamine + Orthophosphate (R00660, EC 2.5.1.7). Catalysed by UDP-N-acetylglucosamine 1-carboxyvinyltransferase: STRMOE7_15310, STRMOE7_28765.
  UDP-N-acetyl-3-(1-carboxyvinyl)-D-glucosamine => UDP-N-acetylmuramate. UDP-N-acetylmuramate + NAD+ <=> UDP-N-acetyl-3-(1-carboxyvinyl)-D-glucosamine + NADH + H+ (R03191, EC 1.3.1.98). Catalysed by UDP-N-acetylmuramate dehydrogenase: STRMOE7_17755.
  UDP-N-acetylmuramate => UDP-N-acetylmuramoyl-L-alanine. ATP + UDP-N-acetylmuramate + L-Alanine <=> ADP + Orthophosphate + UDP-N-acetylmuramoyl-L-alanine (R03193, EC 6.3.2.8). Catalysed by UDP-N-acetylmuramate--alanine ligase: STRMOE7_29635.
  UDP-N-acetylmuramoyl-L-alanine => UDP-N-acetylmuramoyl-L-alanyl-D-glutamate. ATP + UDP-N-acetylmuramoyl-L-alanine + D-Glutamate <=> ADP + Orthophosphate + UDP-N-acetylmuramoyl-L-alanyl-D-glutamate (R02783, EC 6.3.2.9). Catalysed by UDP-N-acetylmuramoylalanine--D-glutamate ligase: STRMOE7_11225.
  UDP-N-acetylmuramoyl-L-alanyl-gamma-D-glutamyl-L-lysine + D-Alanyl-D-alanine => UDPMurNAc(oyl-L-Ala-D-gamma-Glu-L-Lys-D-Ala-D-Ala). ATP + UDP-N-acetylmuramoyl-L-alanyl-gamma-D-glutamyl-L-lysine + D-Alanyl-D-alanine <=> ADP + Orthophosphate + UDPMurNAc(oyl-L-Ala-D-gamma-Glu-L-Lys-D-Ala-D-Ala) (R04573, EC 6.3.2.10). Catalysed by UDP-N-acetylmuramoyl-tripeptide--D-alanyl-D-alanine ligase: STRMOE7_11235.
  UDPMurNAc(oyl-L-Ala-D-gamma-Glu-L-Lys-D-Ala-D-Ala) + di-trans,poly-cis-Undecaprenyl phosphate => MurAc(oyl-L-Ala-D-gamma-Glu-L-Lys-D-Ala-D-Ala)-diphospho-undecaprenol. UDPMurNAc(oyl-L-Ala-D-gamma-Glu-L-Lys-D-Ala-D-Ala) + di-trans,poly-cis-Undecaprenyl phosphate <=> UMP + MurAc(oyl-L-Ala-D-gamma-Glu-L-Lys-D-Ala-D-Ala)-diphospho-undecaprenol (R05629, EC 2.7.8.13). Catalysed by phospho-N-acetylmuramoyl-pentapeptide-transferase: STRMOE7_11230.
  MurAc(oyl-L-Ala-D-gamma-Glu-L-Lys-D-Ala-D-Ala)-diphospho-undecaprenol => Undecaprenyl-diphospho-N-acetylmuramoyl-(N-acetylglucosamine)-L-alanyl-gamma-D-glutamyl-L-lysyl-D-alanyl-D-alanine. MurAc(oyl-L-Ala-D-gamma-Glu-L-Lys-D-Ala-D-Ala)-diphospho-undecaprenol + UDP-N-acetyl-alpha-D-glucosamine <=> Undecaprenyl-diphospho-N-acetylmuramoyl-(N-acetylglucosamine)-L-alanyl-gamma-D-glutamyl-L-lysyl-D-alanyl-D-alanine + UDP (R05662, EC 2.4.1.227). Catalysed by UDP-N-acetylglucosamine--N-acetylmuramyl-(pentapeptide) pyrophosphoryl-undecaprenol N-acetylglucosamine transferase: STRMOE7_11215, STRMOE7_26540.
  Undecaprenyl-diphospho-N-acetylmuramoyl-(N-acetylglucosamine)-L-alanyl-gamma-D-glutamyl-L-lysyl-D-alanyl-D-alanine => Undecaprenyl-diphospho-N-acetylmuramoyl-(N-acetylglucosamine)-L-alanyl-D-isoglutaminyl-L-lysyl-D-alanyl-D-alanine. ATP + Undecaprenyl-diphospho-N-acetylmuramoyl-(N-acetylglucosamine)-L-alanyl-gamma-D-glutamyl-L-lysyl-D-alanyl-D-alanine + Ammonia <=> ADP + Orthophosphate + Undecaprenyl-diphospho-N-acetylmuramoyl-(N-acetylglucosamine)-L-alanyl-D-isoglutaminyl-L-lysyl-D-alanyl-D-alanine (R05030, EC 6.3.5.13). Catalysed by lipid II isoglutaminyl synthase (glutamine-hydrolysing): STRMOE7_35025; lipid II isoglutaminyl synthase (glutamine-hydrolysing): STRMOE7_35030.
  UDP-N-acetylmuramoyl-L-alanyl-D-glutamate => UDP-N-acetylmuramoyl-L-alanyl-gamma-D-glutamyl-meso-2,6-diaminopimelate. ATP + UDP-N-acetylmuramoyl-L-alanyl-D-glutamate + meso-2,6-Diaminoheptanedioate <=> ADP + Orthophosphate + UDP-N-acetylmuramoyl-L-alanyl-gamma-D-glutamyl-meso-2,6-diaminopimelate (R02788, EC 6.3.2.13). Catalysed by UDP-N-acetylmuramoyl-L-alanyl-D-glutamate--2,6-diaminopimelate ligase: STRMOE7_11240.
  UDP-N-acetylmuramoyl-L-alanyl-gamma-D-glutamyl-meso-2,6-diaminopimelate + D-Alanyl-D-alanine => UDP-N-acetylmuramoyl-L-alanyl-D-glutamyl-6-carboxy-L-lysyl-D-alanyl-D-alanine. ATP + UDP-N-acetylmuramoyl-L-alanyl-gamma-D-glutamyl-meso-2,6-diaminopimelate + D-Alanyl-D-alanine <=> ADP + Orthophosphate + UDP-N-acetylmuramoyl-L-alanyl-D-glutamyl-6-carboxy-L-lysyl-D-alanyl-D-alanine (R04617, EC 6.3.2.10). Catalysed by UDP-N-acetylmuramoyl-tripeptide--D-alanyl-D-alanine ligase: STRMOE7_11235.
  UDP-N-acetylmuramoyl-L-alanyl-D-glutamyl-6-carboxy-L-lysyl-D-alanyl-D-alanine + di-trans,poly-cis-Undecaprenyl phosphate => Undecaprenyl-diphospho-N-acetylmuramoyl-L-alanyl-D-glutamyl-meso-2,6-diaminopimeloyl-D-alanyl-D-alanine. UDP-N-acetylmuramoyl-L-alanyl-D-glutamyl-6-carboxy-L-lysyl-D-alanyl-D-alanine + di-trans,poly-cis-Undecaprenyl phosphate <=> UMP + Undecaprenyl-diphospho-N-acetylmuramoyl-L-alanyl-D-glutamyl-meso-2,6-diaminopimeloyl-D-alanyl-D-alanine (R05630, EC 2.7.8.13). Catalysed by phospho-N-acetylmuramoyl-pentapeptide-transferase: STRMOE7_11230.
  Undecaprenyl-diphospho-N-acetylmuramoyl-L-alanyl-D-glutamyl-meso-2,6-diaminopimeloyl-D-alanyl-D-alanine => Undecaprenyl-diphospho-N-acetylmuramoyl-(N-acetylglucosamine)-L-alanyl-D-glutamyl-meso-2,6-diaminopimeloyl-D-alanyl-D-alanine. Undecaprenyl-diphospho-N-acetylmuramoyl-L-alanyl-D-glutamyl-meso-2,6-diaminopimeloyl-D-alanyl-D-alanine + UDP-N-acetyl-alpha-D-glucosamine <=> Undecaprenyl-diphospho-N-acetylmuramoyl-(N-acetylglucosamine)-L-alanyl-D-glutamyl-meso-2,6-diaminopimeloyl-D-alanyl-D-alanine + UDP (R05032, EC 2.4.1.227). Catalysed by UDP-N-acetylglucosamine--N-acetylmuramyl-(pentapeptide) pyrophosphoryl-undecaprenol N-acetylglucosamine transferase: STRMOE7_11215, STRMOE7_26540.
  UDP-N-acetyl-3-(1-carboxyvinyl)-D-glucosamine => UDP-N-acetylmuramate. UDP-N-acetylmuramate + NADP+ <=> UDP-N-acetyl-3-(1-carboxyvinyl)-D-glucosamine + NADPH + H+ (R03192, EC 1.3.1.98). Catalysed by UDP-N-acetylmuramate dehydrogenase: STRMOE7_17755.
  D-Alanine <=> D-Alanyl-D-alanine. ATP + 2 D-Alanine <=> ADP + Orthophosphate + D-Alanyl-D-alanine (R01150, EC 6.3.2.4). Catalysed by D-alanine-D-alanine ligase: STRMOE7_27320, STRMOE7_30315.
  trans,trans-Farnesyl diphosphate => di-trans,poly-cis-Undecaprenyl diphosphate. trans,trans-Farnesyl diphosphate + 8 Isopentenyl diphosphate <=> di-trans,poly-cis-Undecaprenyl diphosphate + 8 Diphosphate (R06447, EC 2.5.1.31). Catalysed by undecaprenyl diphosphate synthase: STRMOE7_13425.
  di-trans,poly-cis-Undecaprenyl diphosphate => di-trans,poly-cis-Undecaprenyl phosphate. di-trans,poly-cis-Undecaprenyl diphosphate + H2O <=> di-trans,poly-cis-Undecaprenyl phosphate + Orthophosphate (R05627, EC 3.6.1.27). Catalysed by undecaprenyl-diphosphatase: STRMOE7_04530, STRMOE7_34515; undecaprenyl-diphosphatase: STRMOE7_22370.

Other genes on the map
  STRMOE7_24890: penicillin-binding protein [K05366; EC 2.4.99.28, 3.4.16.4]
  STRMOE7_13830: penicillin-binding protein 2 [K05515; EC 3.4.16.4]
  STRMOE7_13865: penicillin-binding protein [K05364]
  STRMOE7_19735: penicillin-binding protein [K05364]
  STRMOE7_24445: penicillin-binding protein [K05364]
  STRMOE7_26195: penicillin-binding protein [K05364]
  STRMOE7_13380: D-alanyl-D-alanine carboxypeptidase [K07258; EC 3.4.16.4]
  STRMOE7_24005: D-alanyl-D-alanine carboxypeptidase [K07258; EC 3.4.16.4]
  STRMOE7_34075: D-alanyl-D-alanine carboxypeptidase [K07258; EC 3.4.16.4]
  STRMOE7_16935: D-alanyl-D-alanine carboxypeptidase [K07258; EC 3.4.16.4]
  STRMOE7_34290: D-alanyl-D-alanine carboxypeptidase [K07258; EC 3.4.16.4]
  STRMOE7_32035: D-alanyl-D-alanine carboxypeptidase [K07258; EC 3.4.16.4]
  STRMOE7_21935: D-alanyl-D-alanine carboxypeptidase/D-alanyl-D-alanine-endopeptidase [K07259; EC 3.4.16.4, 3.4.21.-]
  STRMOE7_05055: D-alanyl-D-alanine carboxypeptidase/D-alanyl-D-alanine-endopeptidase [K07259; EC 3.4.16.4, 3.4.21.-]
